Cardiolipin Biosynthesis CL(13:0/15:0/a-15:0/18:0) (SMP0666738)

Organism: Rattus norvegicus
Category: Metabolite Pathway / Metabolic
Propagated by homology from SMP0226024

Summary
Cardiolipin (CL) is an important component of the inner mitochondrial membrane where it constitutes about 20% of the total lipid composition. It is essential for the optimal function of numerous enzymes that are involved in mitochondrial energy metabolism (Wikipedia). Cardiolipin biosynthesis occurs mainly in the mitochondria, but there also exists an alternative synthesis route for CDP-diacylglycerol that takes place in the endoplasmic reticulum. This second route may supplement this pathway. All membrane-localized enzymes are coloured dark green in the image. First, dihydroxyacetone phosphate (or glycerone phosphate) from glycolysis is used by the cytosolic enzyme glycerol-3-phosphate dehydrogenase [NAD(+)] to synthesize sn-glycerol 3-phosphate. Second, the mitochondrial outer membrane enzyme glycerol-3-phosphate acyltransferase esterifies an acyl-group to the sn-1 position of sn-glycerol 3-phosphate to form 1-acyl-sn-glycerol 3-phosphate (lysophosphatidic acid or LPA). Third, the enzyme 1-acyl-sn-glycerol-3-phosphate acyltransferase converts LPA into phosphatidic acid (PA or 1,2-diacyl-sn-glycerol 3-phosphate) by esterifying an acyl-group to the sn-2 position of the glycerol backbone. PA is then transferred to the inner mitochondrial membrane to continue cardiolipin synthesis. Fourth, magnesium-dependent phosphatidate cytidylyltransferase catalyzes the conversion of PA into CDP-diacylglycerol. Fifth, CDP-diacylglycerol--glycerol-3-phosphate 3-phosphatidyltransferase synthesizes phosphatidylglycerophosphate (PGP). Sixth, phosphatidylglycerophosphatase and protein-tyrosine phosphatase dephosphorylates PGP to form phosphatidylglycerol (PG). Last, cardiolipin synthase catalyzes the synthesis of cardiolipin by transferring a phosphatidyl group from a second CDP-diacylglycerol to PG. It requires a divalent metal cation cofactor.

References
PMID 15057822, PMID 22673903, PMID 15489334, PMID 15632090